Reactions with no subsystem in Staphylococcus aureus subsp aureus str Newman
Subsystem of AGORA2 Staphylococcus aureus subsp aureus str Newman, a genome-scale metabolic model of Staphylococcus aureus subsp aureus str Newman, version 2.01. It holds 15 reactions and 21 genes.

1. ATP synthase (four protons for one ATP) (ATPS4), EC 3.6.3.14
   ADP [cytosol] + 4 H+ [extracellular space] + phosphate [cytosol] → ATP [cytosol] + H2O [cytosol] + 3 H+ [cytosol]
   Genes: unknown gene and CNH35_RS11880 and CNH35_RS11875 and CNH35_RS11890 and unknown gene and CNH35_RS11885 and unknown gene and CNH35_RS11895 and unknown gene

2. cytochrome oxidase bd (ubiquinol-8: 2 protons) (CYTBD), EC 1.10.3.14
   2 H+ [cytosol] + 0.5 O2 [cytosol] + Ubiquinol-8 [cytosol] → H2O [cytosol] + 2 H+ [extracellular space] + Ubiquinone-8 [cytosol]
   Genes: 426430.8.1028.peg or 426430.8.1029_19.peg

3. hydrogenase (ubiquinone-8: 2 protons) (HYD1), EC 1.12.99.6
   Hydrogen [cytosol] + 2 H+ [cytosol] + Ubiquinone-8 [cytosol] → 2 H+ [extracellular space] + Ubiquinol-8 [cytosol]
   Genes: unknown genes and CNH35_RS05485 and unknown genes

4. NADH dehydrogenase (ubiquinone-8 ) (NADH5), EC 1.6.5.3
   H+ + NADH + Ubiquinone-8 → NAD+ + Ubiquinol-8  (cytosol)
   Genes: (CNH35_RS04710 or CNH35_RS04725) or CNH35_RS02440

5. Nitrate reductase (Ubiquinol-8) (NO3R1), EC 1.7.99.4
   2 H+ [cytosol] + Nitrate [cytosol] + Ubiquinol-8 [cytosol] → H2O [cytosol] + 2 H+ [extracellular space] + Nitrite [cytosol] + Ubiquinone-8 [cytosol]
   Genes: 426430.8.2495_3.peg or 426430.8.2496_4.peg or 426430.8.2497_2.peg or 426430.8.2498_1.peg

6. nitrite Reductase (NADH) (NTRIR2x), EC 1.7.1.15
   5 H+ + 3 NADH + Nitrite → 2 H2O + 3 NAD+ + Ammonium  (cytosol)
   Genes: 426430.8.2500_52.peg or 426430.8.2501_49.peg

7. Nitrite reductase (NADP) (NTRIR2y), EC 1.7.1.4
   5 H+ + 3 NADPH + Nitrite → 2 H2O + 3 NADP+ + Ammonium  (cytosol)
   Genes: 426430.8.2500_52.peg or 426430.8.2501_49.peg

8. Cytochrome oxidase, proton pump (Menaquinol) (CYOmq), EC 1.10.3.12
   4 H+ [cytosol] + Menaquinol 8 [cytosol] + 0.5 O2 [cytosol] → H2O [cytosol] + 4 H+ [extracellular space] + Menaquinone 8 [cytosol]
   Genes: 426430.8.1001_10.peg or 426430.8.1002_9.peg or 426430.8.1003_11.peg or 426430.8.1004_12.peg

9. NADH dehydrogenase (menaquinone-8 & 0 protons) (NADH10), EC 1.6.5.3
   H+ + Menaquinone 8 + NADH → Menaquinol 8 + NAD+  (cytosol)
   Genes: (CNH35_RS04725 or CNH35_RS04710) or CNH35_RS02440

10. cytochrome oxidase bd (menaquinol-8: 2 protons) (CYTBD2), EC 1.10.3.12
   2 H+ [cytosol] + Menaquinol 8 [cytosol] + 0.5 O2 [cytosol] → H2O [cytosol] + 2 H+ [extracellular space] + Menaquinone 8 [cytosol]
   Genes: 426430.8.1028.peg or 426430.8.1029_19.peg

11. bio1
   0.0079397 10-Formyltetrahydrofolate + 0.0079397 2-Demethylmenaquinone 8 + 0.0079397 5-Methyltetrahydrofolate + 0.0079397 acyl carrier protein + 0.0018061 Peptidoglycan polymer (n subunits) + 0.0079397 Adenosylcobalamin + 0.0018061 Anteisoheptadecanoyllipoteichoic acid (n=24), linked, unsubstituted + 0.0018061 Anteisoheptadecanoyllipoteichoic acid (n=24), linked, N-acetyl-D-glucosamine + 0.0018061 Anteisoheptadecanoyllipoteichoic acid (n=24), linked, D-alanine substituted + 0.0018061 Anteisoheptadecanoyllipoteichoic acid (n=24), linked, glucose substituted + 0.26756 L-alanine + 0.0079397 S-Adenosyl-L-methionine + 0.1934 L-arginine + 0.14833 L-asparagine + 0.14833 L-aspartate + 41.2914 ATP + 0.0079397 calcium(2+) + 0.0079397 Chloride + 0.0085871 cardiolipin (tetraoctadecanoyl, n-C18:0) + 0.0085871 cardiolipin (14-methyl-hexadecanoyl, anteiso-C17) + 0.0085871 cardiolipin (15-methyl-hexadecanoyl, iso-C17) + 0.0079397 CoA + 0.0079397 Co2+ + 0.026124 CTP + 0.0079397 Cu2+ + 0.056954 L-cysteine + 0.018035 dATP + 0.0088429 dCTP + 0.0088429 dGTP + DNA replication + 0.018035 dTTP + 0.0079397 FAD + 0.0079397 Fe2+ + 0.0079397 Fe3+ + 0.261 L-glutamine + 0.261 L-glutamate + 0.40933 Glycine + 0.0018061 glycerol teichoic acid (n=45), linked, unsubstituted + 0.0018061 glycerol teichoic acid (n=45), linked, D-ala substituted + 0.0018061 glycerol teichoic acid (n=45), linked, glucose substituted + 0.0079397 Reduced glutathione + 0.042403 GTP + 41.257 H+ + 0.081948 L-histidine + 0.0018061 Isoheptadecanoyllipoteichoic acid (n=24), linked, unsubstituted + 0.0018061 Isoheptadecanoyllipoteichoic acid (n=24), linked, N-acetyl-D-glucosamine + 0.0018061 Isoheptadecanoyllipoteichoic acid (n=24), linked, D-alanine substituted + 0.0018061 Isoheptadecanoyllipoteichoic acid (n=24), linked, glucose substituted + 0.27043 L-isoleucine + 0.0079397 potassium + 0.34746 L-leucine + 0.3237 L-lysine + 0.1135 L-methionine + 0.0079397 magnesium + 0.0079397 Mn2+ + 0.0079397 Menaquinone 8 + 0.0079397 NAD+ + 0.0079397 NADP+ + 0.0085871 phosphatidylethanolamine (dioctadecanoyl, n-C18:0) + 0.0085871 Phosphatidylethanolamine (14-methyl-hexadecanoyl, anteiso-C17) + 0.0085871 Phosphatidylethanolamine (15-methyl-hexadecanoyl, iso-C17) + 0.0085871 Phosphatidylglycerol (dioctadecanoyl, n-C18:0) + 0.0085871 Phosphatidylglycerol (14-methyl-hexadecanoyl, anteiso-C17) + 0.0085871 Phosphatidylglycerol (15-methyl-hexadecanoyl, iso-C17) + 0.17619 L-phenylalanine + 0.0079397 Protoheme + 0.16103 L-proline + Protein biosynthesis + 0.0079397 Putrescine + 0.0079397 Pyridoxal 5-phosphate + 0.0079397 Ubiquinone-8 + 0.0079397 Riboflavin + RNA transcription + 0.21675 L-serine + 0.0079397 Siroheme + 0.0079397 sulfate + 0.0079397 Spermidine + 0.0018061 Stearoyllipoteichoic acid (n=24), linked, unsubstituted + 0.0018061 Stearoyllipoteichoic acid (n=24), linked, N-acetyl-D-glucosamine + 0.0018061 Stearoyllipoteichoic acid (n=24), linked, D-alanine substituted + 0.0018061 Stearoyllipoteichoic acid (n=24), linked, glucose substituted + 0.0018061 minor teichoic acid (acetylgalactosamine glucose phosphate, n=30) + 0.001806 teichuronic acid (GlcA + GalNac, 45 repeating unit) + 0.0079397 5,6,7,8-Tetrahydrofolate + 0.0079397 Thiamine diphosphate + 0.18684 L-threonine + 0.054496 L-tryptophan + 0.11104 L-tyrosine + 0.0018061 Undecaprenyl diphosphate + 0.001806 UDP-D-glucuronate + 0.028225 UTP + 0.30772 L-valine + 0.0079397 Zinc → 0.0072242 Peptidoglycan polymer (n-1 subunits) + 41.257 ADP + 0.0079397 apoprotein + Produced biomass + 0.0079397 Cobinamide + 0.0079397 5,6-Dimethylbenzimidazole + 45.354 H2O + 41.2491 phosphate + 0.1849 Diphosphate  (cytosol)

12. Nitrate reductase (Menaquinol-8) (NO3R2), EC 1.7.99.4
   2 H+ [cytosol] + Menaquinol 8 [cytosol] + Nitrate [cytosol] → H2O [cytosol] + 2 H+ [extracellular space] + Menaquinone 8 [cytosol] + Nitrite [cytosol]
   Genes: 426430.8.2495_3.peg or 426430.8.2496_4.peg or 426430.8.2497_2.peg or 426430.8.2498_1.peg

13. Trimethylamine N-oxide reductase (menaquinol 8) (TMAOR1), EC 1.6.6.9
   H+ + Menaquinol 8 + Trimethylamine N-oxide → H2O + Menaquinone 8 + trimethylamine  (cytosol)

14. NADH dehydrogenase (demethylmenaquinone-8 & 0 protons) (NADH9), EC 1.6.5.3
   2-Demethylmenaquinone 8 + H+ + NADH → 2-Demethylmenaquinol 8 + NAD+  (cytosol)
   Genes: (CNH35_RS04710 or CNH35_RS04725) or CNH35_RS02440

15. Trimethylamine N-oxide reductase (demethylmenaquinol 8) (TMAOR2), EC 1.6.6.9
   2-Demethylmenaquinol 8 + H+ + Trimethylamine N-oxide → 2-Demethylmenaquinone 8 + H2O + trimethylamine  (cytosol)

Genes: CNH35_RS11880, CNH35_RS11875, CNH35_RS11890, CNH35_RS11885, CNH35_RS11895, 426430.8.1001_10.peg, 426430.8.1002_9.peg, 426430.8.1003_11.peg, 426430.8.1004_12.peg, 426430.8.1028.peg, 426430.8.1029_19.peg, CNH35_RS05485, CNH35_RS04725, CNH35_RS04710, CNH35_RS02440, 426430.8.2495_3.peg, 426430.8.2496_4.peg, 426430.8.2497_2.peg, 426430.8.2498_1.peg, 426430.8.2500_52.peg, 426430.8.2501_49.peg